noduleModel (diCenzo-Lab/011_2023_Soybean_FBA): bja00540
Organism: an organism or community that the file does not name
13 reactions and 8 genes.
The model file names no subsystems; reactions are grouped by the subsystem or pathway that their identifiers have in BiGG, VMH, KEGG or MetaCyc, so a group may be only a fragment of its pathway.

- Bacteroid_arab__L + Bacteroid_atp => Bacteroid_adp + Bacteroid_ara5p + Bacteroid_h in the cytosol. Bacteroid_AA5PT, no gene assigned.
- Bacteroid_ara5p + Bacteroid_h2o + Bacteroid_pep => Bacteroid_kdo8p + Bacteroid_pi in the cytosol. Bacteroid_KDOPS, encoded by Bacteroid_bll4800.
- Bacteroid_h2o + Bacteroid_kdo8p => Bacteroid_kdo + Bacteroid_pi in the cytosol. Bacteroid_KDOPP, no gene assigned.
- Bacteroid_ctp + Bacteroid_kdo => Bacteroid_ckdo + Bacteroid_ppi in the cytosol. Bacteroid_DMOCT, encoded by Bacteroid_bll1422.
- Bacteroid_ckdo + Bacteroid_h2o => Bacteroid_cmp + Bacteroid_h + Bacteroid_kdo2 in the cytosol. Bacteroid_PGSA_CB, no gene assigned.
- Bacteroid_lipidX_HP + Bacteroid_u23ga <=> Bacteroid_h + Bacteroid_lipidAds + Bacteroid_udp in the cytosol. Bacteroid_LPADSS, encoded by Bacteroid_bll4847.
- Bacteroid_atp + Bacteroid_h + Bacteroid_lipidAds => Bacteroid_adp + Bacteroid_lipidA in the cytosol. Bacteroid_TDSK, encoded by Bacteroid_bll7514.
- Bacteroid_ddcaACP + Bacteroid_lipidA => Bacteroid_ACP + Bacteroid_llipid4 in the cytosol. Bacteroid_EDTXS1, encoded by Bacteroid_bll3807.
- Bacteroid_3hmrsACP + Bacteroid_uacgam <=> Bacteroid_ACP + Bacteroid_u3aga in the cytosol. Bacteroid_UAGAAT, encoded by Bacteroid_bll4849.
- Bacteroid_h2o + Bacteroid_u3aga => Bacteroid_ac + Bacteroid_u3hga in the cytosol. Bacteroid_UHGADA, encoded by Bacteroid_bll6595.
- Bacteroid_3hmrsACP + Bacteroid_u3hga => Bacteroid_ACP + Bacteroid_h + Bacteroid_u23ga in the cytosol. Bacteroid_U23GAAT, encoded by Bacteroid_bll4852.
- Bacteroid_h2o + Bacteroid_u23ga => 2 Bacteroid_h + Bacteroid_lipidX_HP + Bacteroid_ump in the cytosol. Bacteroid_USHD, no gene assigned.
- Bacteroid_llipid4 + Bacteroid_myrsACP => Bacteroid_ACP + Bacteroid_tllipid4 in the cytosol. Bacteroid_EDTXS2, no gene assigned.

Genes: Bacteroid_bll1422, Bacteroid_bll3807, Bacteroid_bll4800, Bacteroid_bll4847, Bacteroid_bll7514, Bacteroid_bll4852, Bacteroid_bll4849, Bacteroid_bll6595